# Aminobenzoate degradation - Enterococcus faecalis OG1RF
KEGG pathway efi00627
Organism: Enterococcus faecalis OG1RF (Prokaryotes > Bacteria > Bacilli > Enterococcus)
The steps and any description are KEGG's general ones. This genome's genes are matched to them by orthology.
Class: Metabolism > Xenobiotics biodegradation and metabolism

Reactions:
* Benzoyl phosphate => Benzoate. Benzoyl phosphate + H2O <=> Benzoate + Orthophosphate (R01421, EC 3.6.1.7). Catalysed by acylphosphatase: acyP (OG1RF_11836).
* Benzamide => Benzoate. Benzamide + H2O <=> Benzoate + Ammonia (R05590, EC 3.5.1.4). Catalysed by amidase: OG1RF_10473, nylA (OG1RF_12265).
